One subsystem of filtered-Reactions.tbl (DriesClose/Validation-PaRMMoSaHN), a genome-scale metabolic model of an organism or community that the file does not name: 7 reactions and 10 genes.

1. L-Aspartate-4-semialdehyde:NADP+ oxidoreductase (phosphorylating), EC 1.2.1.11
   Phosphate + NADP + L-Aspartate4-semialdehyde <=> H+ + NADPH + 4-Phospho-L-aspartate  (cytosol)
   Genes: EGBHEG_00225 or EGBHEG_25425

2. L-Aspartate-4-semialdehyde hydro-lyase (adding pyruvate and cyclizing), EC 4.3.3.7, 4.2.1.52
   Pyruvate + L-Aspartate4-semialdehyde => H2O + H+ + (2S,4S)-4-Hydroxy-2,3,4,5-tetrahydrodipicolinate  (cytosol)
   Genes: EGBHEG_00220 or EGBHEG_06380 or EGBHEG_07210

3. 2,3,4,5-Tetrahydrodipicolinate:NAD+ oxidoreductase, EC 1.17.1.8, 1.3.1.26
   H+ + NADH + (2S,4S)-4-Hydroxy-2,3,4,5-tetrahydrodipicolinate => H2O + NAD + tetrahydrodipicolinate  (cytosol)
   Genes: EGBHEG_00215

4. 2,3,4,5-Tetrahydrodipicolinate:NADP+ oxidoreductase, EC 1.17.1.8, 1.3.1.26
   H+ + NADPH + (2S,4S)-4-Hydroxy-2,3,4,5-tetrahydrodipicolinate => H2O + NADP + tetrahydrodipicolinate  (cytosol)
   Genes: EGBHEG_00215

5. N6-Acetyl-LL-2,6-diaminoheptanedioate amidohydrolase, EC 3.5.1.47, 3.1.1.62
   H2O + N-acetyl-LL-2,6-diaminopimelate => Acetate + LL-2,6-Diaminopimelate  (cytosol)
   Genes: EGBHEG_20440

6. LL-2,6-Diaminoheptanedioate 2-epimerase, EC 5.1.1.7
   LL-2,6-Diaminopimelate <=> meso-2,6-Diaminopimelate  (cytosol)
   Genes: EGBHEG_21925 or EGBHEG_23000

7. meso-2,6-diaminoheptanedioate carboxy-lyase (L-lysine-forming), EC 4.1.1.20
   H+ + meso-2,6-Diaminopimelate => CO2 + L-Lysine  (cytosol)
   Genes: EGBHEG_07155

Subsystem: L-lysine biosynthesis II